One subsystem of combined_model (LewisLabUCSD/celegans_reconciliation), a genome-scale metabolic model of an organism or community that the file does not name: 15 reactions and 29 genes.

- Pyruvate + ATP + Bicarbonate => H+ + ADP + Phosphate + Oxaloacetate in the mitochondrion. Pyruvate:carbon-dioxide ligase (ADP-forming), encoded by pyc-1.
- Acetyl-CoA + H2O + Oxaloacetate => CoA + H+ + Citrate in the mitochondrion. acetyl-CoA:oxaloacetate C-acetyltransferase (thioester-hydrolysing), encoded by cts-1.
- Citrate <=> Isocitrate in the mitochondrion. isocitrate hydro-lyase (cis-aconitate-forming), encoded by aco-2.
- Isocitrate + NADP+ => CO2 + 2-Oxoglutarate + NADPH in the mitochondrion. Isocitrate:NADP+ oxidoreductase, encoded by idh-1 or idh-2.
- CoA + NAD+ + 2-Oxoglutarate => CO2 + NADH + Succinyl-CoA in the mitochondrion. 2-oxoglutarate dehydrogenase, encoded by (ogdh-1 and ZK836.2) and dlst-1 and dld-1.
- CoA + GTP + Succinate <=> Phosphate + Succinyl-CoA + GDP in the mitochondrion. Succinate:CoA ligase (GDP-forming), encoded by (sucl-1 or sucl-2) and sucg-1.
- CoA + ATP + Succinate <=> ADP + Phosphate + Succinyl-CoA in the mitochondrion. Succinate:CoA ligase (ADP-forming), encoded by (sucl-1 or sucl-2) and suca-1.
- NAD+ + Isocitrate => CO2 + NADH + 2-Oxoglutarate in the mitochondrion. Isocitrate:NAD+ oxidoreductase (decarboxylating), encoded by idha-1 or idhb-1 or idhg-1 or idhg-2.
- NAD+ + L-Malate <=> NADH + H+ + Oxaloacetate in the mitochondrion. (S)-malate:NAD+ oxidoreductase, encoded by mdh-1 or mdh-2.
- ATP + CoA + Citrate => ADP + Phosphate + Oxaloacetate + Acetyl-CoA in the cytosol. acetyl-CoA:oxaloacetate C-acetyltransferase [(pro-S)-carboxymethyl-forming, ADP-phosphorylating], encoded by acly-2 or D1005.1.
- Citrate <=> Isocitrate in the cytosol. citrate hydro-lyase (cis-aconitate-forming), encoded by aco-1.
- NADP+ + Isocitrate => CO2 + NADPH + 2-Oxoglutarate in the cytosol. Isocitrate:NADP+ oxidoreductase, encoded by idh-1.
- L-Malate <=> H2O + Fumarate in the mitochondrion. (S)-malate hydro-lyase (fumarate-forming), encoded by fum-1.
- Fumarate + Rhodoquinonol-9 => Succinate + Rhodoquinone-9 in the mitochondrion. fumarate reductase, encoded by F48E8.3.
- Succinate + Ubiquinone => Ubiquinol + Fumarate in the mitochondrion. Succinate:ubiquinone oxidoreductase, encoded by ((sdha-1 or sdha-2) and sdhb-1) and mev-1 and sdhd-1.

Subsystem: Citrate cycle (TCA cycle)